Path2Models BMID000000141133: Inositol phosphate metabolism
Organism: Nitrosococcus halophilus (strain Nc4)
5 reactions and 9 genes.
The model assigns no subsystems; reactions are grouped by the KEGG pathway of their KEGG reaction, so a group may be only a fragment of its pathway. Arrows are two-way because the pipeline did not curate directions.

reaction | equation | compartment | EC | gene rule | PMID
D-glyceraldehyde-3-phosphate aldose-ketose-isomerase | glycerone phosphate <=> D-glyceraldehyde 3-phosphate | intracellular | 5.3.1.1 | Nhal_3702 or MetaCyc_GHH2_3751_MONOMER | -
1D-myo-inositol-3-phosphate lyase (isomerizing) | beta-D-glucose 6-phosphate(2-) <=> 1D-myo-inositol 3-phosphate(2-) | intracellular | 5.5.1.4 | Nhal_0372 or MetaCyc_GHH2_376_MONOMER | -
1D-myo-Inositol 3-phosphate phosphohydrolase | H2O + 1D-myo-inositol 3-phosphate(2-) <=> myo-inositol + phosphate | intracellular | 3.1.3.25 | Nhal_0594 or Nhal_1250 or MetaCyc_GHH2_602_MONOMER or MetaCyc_GHH2_1274_MONOMER | -
1D-myo-Inositol 4-phosphate phosphohydrolase | H2O + 1D-myo-inositol 4-phosphate(2-) <=> myo-inositol + phosphate | intracellular | 3.1.3.25 | Nhal_0594 or Nhal_1250 | -
1D-myo-Inositol 1-phosphate phosphohydrolase | H2O + 1D-myo-inositol 1-phosphate(2-) <=> myo-inositol + phosphate | intracellular | 3.1.3.25 | Nhal_0594 or Nhal_1250 or MetaCyc_GHH2_11_MONOMER or MetaCyc_GHH2_602_MONOMER or MetaCyc_GHH2_1274_MONOMER | -

Genes: Nhal_3702, MetaCyc_GHH2_3751_MONOMER, Nhal_0594, Nhal_1250, MetaCyc_GHH2_602_MONOMER, MetaCyc_GHH2_1274_MONOMER, Nhal_0372, MetaCyc_GHH2_376_MONOMER, MetaCyc_GHH2_11_MONOMER